AGORA2 Streptococcus mutans TCI 152: Exchange/demand reaction
Organism: Streptococcus mutans TCI 152
166 reactions and 119 genes.

- ATP + H2O → ADP + H+ + phosphate in the cytosol. Demand for ATP, Cytosolic, no gene assigned.
- → DNA replication in the cytosol. DNA replication, encoded by K7K_RS0106730 and K7K_RS0107260 and unknown gene and K7K_RS0102055 and K7K_RS0105170 and K7K_RS0105255 and (WP_019805170.1 or K7K_RS0108070 or I6L88_RS00115) and K7K_RS0107505 and K7K_RS0105315 and K7K_RS0100010 and K7K_RS0107500 and K7K_RS0106880 and K7K_RS0108310 and unknown gene and (WP_018110199.1 or K7K_RS0104905) and K7K_RS0106585 and K7K_RS0105330 and (topA or K7K_RS0104385) and K7K_RS0102565 and (K7K_RS0105630 or WP_002263167.1) and (WP_024782235.1 or K7K_RS0103570) and K7K_RS0102740 and (dnaA or K7K_RS0100005).
- → Protein biosynthesis in the cytosol. Protein biosynthesis, encoded by K7K_RS0107140 and unknown gene and K7K_RS0101900 and K7K_RS0106900 and K7K_RS0109420 and K7K_RS0109185 and K7K_RS0108810 and K7K_RS0108730 and K7K_RS0108745 and K7K_RS0106580 and K7K_RS0108700 and K7K_RS0101360 and K7K_RS0108740 and K7K_RS0107885 and K7K_RS0108750 and K7K_RS0103705 and K7K_RS0108795 and K7K_RS0108845 and K7K_RS0109315 and K7K_RS0101410 and K7K_RS0105795 and (WP_002272851.1 or K7K_RS0102060) and K7K_RS0100640 and K7K_RS0108785 and K7K_RS0100495 and K7K_RS0100660 and K7K_RS0108815 and K7K_RS0104190 and K7K_RS0103050 and K7K_RS0105730 and (WP_002272831.1 or K7K_RS0100055) and K7K_RS0108705 and K7K_RS0108805 and K7K_RS0105680 and K7K_RS0108415 and K7K_RS0107875 and K7K_RS0103055 and K7K_RS0108075 and (K7K_RS0107005 or K7K_RS0109190 or K7K_RS0108440) and K7K_RS0103360 and K7K_RS0103695 and K7K_RS0108775 and K7K_RS0100725 and (K7K_RS0109170 or K7K_RS0107890) and K7K_RS0108770 and K7K_RS0108685 and K7K_RS0106570 and K7K_RS0101905 and K7K_RS0107680 and K7K_RS0102850 and K7K_RS0101510 and K7K_RS0109155 and K7K_RS0101505 and K7K_RS0108640 and unknown gene and K7K_RS0108790 and K7K_RS0103555 and K7K_RS0108735 and K7K_RS0109175 and K7K_RS0108065 and K7K_RS0108765 and K7K_RS0108165 and K7K_RS0107085 and K7K_RS0108725 and K7K_RS0100720 and K7K_RS0107880 and unknown gene and K7K_RS0108695 and unknown gene and K7K_RS0108755 and K7K_RS0103780 and K7K_RS0109335 and K7K_RS0108760 and K7K_RS0102430 and K7K_RS0108780 and K7K_RS0104970 and K7K_RS0104185.
- → RNA transcription in the cytosol. RNA transcription, encoded by K7K_RS0101790 and K7K_RS0108625 and K7K_RS0108630 and K7K_RS0108690 and (WP_002262511.1 or K7K_RS0101390) and K7K_RS0103575 and (rnc or K7K_RS0106590) and K7K_RS0103795 and K7K_RS0106600 and K7K_RS0106605 and K7K_RS0103930 and unknown genes.
Boundary reactions, cytosol, leaves the system: 2-(Hydroxymethyl)phenol; 4-Hydroxy-benzyl alcohol; 5-deoxyribose; 5-Methylthio-D-ribose; Hydroquinone; teichuronic acid (GlcA + GalNac, 45 repeating unit).
Boundary reactions, cytosol, both ways: 4,5-dihydroxy-2,3-pentanedione; Produced biomass; Peptidoglycan polymer (n-1 subunits).
Boundary reactions, extracellular space, both ways: 4-Aminobenzoate; 7-Aminoclonazepam; chenodeoxycholate; L-cysteate(1-); Acetate; Acetaldehyde; N-acetyl-D-glucosamine; (R)-Acetoin; Adenine; L-alanine; L-alanyl-L-aspartate; L-alanyl-L-glutamine; L-alanyl-L-glutamate; L-alanylglycine; L-alanyl-L-histidine; L-alanyl-L-leucine; L-alanyl-L-threonine; 7-Amino Nitrozepam; L-arabinose; Arbutin; L-arginine; Arsenobetaine; L-aspartate; Biotin; butanesulfonate; benzoate; Benzamide; calcium(2+); Cadmium; cellobiose; L-cysteinylglycine; Chloramphenicol; Choline; Cholate; Choline sulfate; Citrate; Chloride; Carbon dioxide; Co2+; L-Carnitine; crotonobetaine; Cu2+; L-cysteine; Clonazepam; deoxycholic acid; Gemcitabine; 2,2-Difluorodeoxyuridine; glycochenodeoxycholate; Diacetyl; ethanesulfonate; Ethanol; Fe2+; Fe3+; Ferrichrome; Folate; Formate; D-Fructose; D-Galactose; galactitol; D-Glucosamine; gamma-butyrobetaine; glycocholate; D-glucose; L-glutamine; L-glutamate; Glycine; Glycyl-L-asparagine; Glycyl-L-aspartate; glycine betaine; Gly-Cys; Glycyl-L-glutamine; Glycyl-L-glutamate; Glycylleucine; Glycyl-L-methionine; Glycylphenylalanine; Glycylproline; Glycyl-L-tyrosine; Guanine; proton; Water; Hydrogen sulfide; hexanesulfonate; Hg2+; L-histidine; L-isoleucine; Chicory inulin; Isethionic acid; potassium; Kestose (2 fru, 1 glc inulin-type fructo-oligosaccharide); Kestopentaose (4 fru, 1 glc inulin-type fructo-oligosaccharide); Kestotetraose (3 fru, 1 glc inulin-type fructo-oligosaccharide); L-lactate; Lactose; L-leucine; L-lysine; Maltose; Maltohexaose; maltotriose; D-Mannose; mannotriose (beta-1,4); Melibiose; D-Methionine; L-methionine; L-methionyl-L-alanine; L-methionine-R-sulfoxide; L-Methionine Sulfoxide; magnesium; Mn2+; D-Mannitol; 3-(n-Morpholino)Propanesulfonic Acid; Menaquinone 7; methanesulfonate; Nicotinate; Nicotinamide; Nitrosochloramphenicol; Ammonium; NMN; Nitrazepam, Benzalin, Neozepam; O2; Lead; L-phenylalanine; Protoheme; hydrogenphosphate; (R)-Pantothenate; L-proline; Putrescine; Pyridoxamine; Raffinose; Riboflavin; Salicin; D-glucitol; L-serine; sulfate; Spermidine; starch, structure 1 (1,6-{7[1,4-Glc], 4[1,4-Glc]}); starch, structure 2 (1,6-{2[1,4-Glc], [1,4-Glc]}); Stachyose; Succinate; Sucrose; sulfoacetate; Taurine; taurocholate; taurochenodeoxycholate; Taurodeoxycholic acid; Thiamin; L-threonine; Trehalose; L-tryptophan; L-tyrosine; uracil.
Boundary reactions, extracellular space, both ways: L-valine; xylitol; Zinc.